Amino sugar and nucleotide sugar metabolism in Holzapfeliella floricola DSM 23037 = JCM 16512
Subsystem of Lactobacillus floricola DSM 23037 = JCM 16512 (Tjmoutinho/Lactobacillus), a genome-scale metabolic model of Holzapfeliella floricola DSM 23037 = JCM 16512. It holds 11 reactions and 14 genes.
The model file names no subsystems; reactions are grouped by the subsystem or pathway that their identifiers have in BiGG, VMH, KEGG or MetaCyc, so a group may be only a fragment of its pathway.

- CDPparatose <=> CDPtyvelose in the cytosol. CDP-3,6-dideoxy-D-glucose 2-epimerase (EC 5.1.3.10), encoded by 1423744_._3_._peg_._1428 or 1423744_._3_._peg_._1429.
- N-Acetyl-D-glucosamine 6-phosphate <=> N-Acetyl-D-glucosamine1-phosphate in the cytosol. N-Acetyl-D-glucosamine 1-phosphate 1,6-phosphomutase (EC 5.4.2.3), encoded by 1423744_._3_._peg_._1667 or 1423744_._3_._peg_._1668.
- UTP + N-Acetyl-D-glucosamine1-phosphate <=> PPi + UDP-N-acetylglucosamine in the cytosol. UTP:N-acetyl-alpha-D-glucosamine-1-phosphate uridylyltransferase (EC 2.7.7.23), encoded by (1423744_._3_._peg_._287 or 1423744_._3_._peg_._288) and (1423744_._3_._peg_._287 or 1423744_._3_._peg_._288).
- H2O + UDP-N-acetylglucosamine => UDP + N-Acetyl-D-mannosamine in the cytosol. UDP-N-acetyl-D-glucosamine 2-epimerase (EC 3.2.1.183, 5.1.3.14), encoded by 1423744_._3_._peg_._1428 or 1423744_._3_._peg_._1429.
- UDP-N-acetylglucosamine <=> UDP-N-acetyl-D-galactosamine in the cytosol. UDP-N-acetyl-D-glucosamine 4-epimerase (EC 5.1.3.2, 5.1.3.7), encoded by 1423744_._3_._peg_._1270 or 1423744_._3_._peg_._1271.
- UDP-N-acetylglucosamine <=> UDP-N-acetyl-D-mannosamine in the cytosol. UDP-N-acetyl-D-glucosamine 2-epimerase (EC 5.1.3.14), encoded by 1423744_._3_._peg_._1428 or 1423744_._3_._peg_._1429.
- UDP-N-acetylglucosamine + Phosphoenolpyruvate <=> Phosphate + UDP-N-acetylglucosamine enolpyruvate in the cytosol. Phosphoenolpyruvate:UDP-N-acetyl-D-glucosamine 1-carboxyvinyl-transferase (EC 2.5.1.7), encoded by 1423744_._3_._peg_._275.
- NADP + UDP-MurNAc <=> NADPH + H+ + UDP-N-acetylglucosamine enolpyruvate in the cytosol. UDP-N-acetylmuramate:NADP+ oxidoreductase (EC 1.1.1.158, 1.3.1.98), encoded by 1423744_._3_._peg_._657.
- Acetyl-CoA + D-Glucosamine1-phosphate => CoA + H+ + N-Acetyl-D-glucosamine1-phosphate in the cytosol. Acetyl-CoA:D-glucosamine-1-phosphate N-acetyltransferase (EC 2.3.1.157), encoded by (1423744_._3_._peg_._287 or 1423744_._3_._peg_._288) and (1423744_._3_._peg_._287 or 1423744_._3_._peg_._288).
- ATP + D-Galacturonate <=> ADP + H+ + D-Galacturonate 1-phosphate in the cytosol. ATP:D-galacturonate 1-phosphotransferase (EC 2.7.1.44), encoded by 1423744_._3_._peg_._336.
- D-Glucosamine1-phosphate <=> D-Glucosamine phosphate in the cytosol. D-Glucosamine 1-phosphate 1,6-phosphomutase (EC 5.4.2.10), encoded by 1423744_._3_._peg_._21 or 1423744_._3_._peg_._644 or 1423744_._3_._peg_._645.